KBase model GCF_000015565.1: Benzoate degradation
Organism: Verminephrobacter eiseniae EF01-2
6 reactions and 11 genes.
The model file names no subsystems; reactions are grouped by the subsystem or pathway that their identifiers have in BiGG, VMH, KEGG or MetaCyc, so a group may be only a fragment of its pathway.

- NADP + (S)-3-Hydroxybutyryl-CoA ⇌ NADPH + H+ + Acetoacetyl-CoA in the cytosol. (S)-3-Hydroxybutanoyl-CoA:NADP+ oxidoreductase (EC 1.1.1.157), encoded by VEIS_RS01125 and VEIS_RS22770 and VEIS_RS19210 and VEIS_RS06275. KEGG R01976.
- O2 + Catechol → 2 H+ + cis,cis-Muconate in the cytosol. Catechol:oxygen 1,2-oxidoreductase(decyclizing) (EC 1.13.11.1), encoded by VEIS_RS22330. KEGG R00817.
- H+ + 4-Carboxymuconolactone → CO2 + 3-oxoadipate-enol-lactone in the cytosol. 4-Carboxymuconolactone carboxy-lyase (EC 4.1.1.44), encoded by VEIS_RS09075 and pcaC. KEGG R03470.
- H2O + 3-oxoadipate-enol-lactone → H+ + 3-Oxoadipate in the cytosol. 4-Carboxymethylbut-3-en-4-olide enol-lactonohydrolase (EC 3.1.1.24), encoded by VEIS_RS06630. KEGG R02991.
- 4-Carboxymuconolactone ⇌ H+ + 3-Carboxy-cis,cis-muconate in the cytosol. 2-Carboxy-2,5-dihydro-5-oxofuran-2-acetate lyase (decyclizing) (EC 5.5.1.2), encoded by VEIS_RS22255. KEGG R03307.
- 2-Hydroxymuconate → 4-Oxalocrotonate in the cytosol. 4-oxalocrotonate tautomerase (EC 5.3.2.-, 5.3.2.6), encoded by VEIS_RS07975 and VEIS_RS13540. KEGG R03966.

Genes: VEIS_RS01125, VEIS_RS22770, VEIS_RS19210, VEIS_RS06275, VEIS_RS22330, VEIS_RS09075, pcaC, VEIS_RS22255, VEIS_RS06630, VEIS_RS07975, VEIS_RS13540